A KEGG organism pathway
Organism: Tolypothrix sp. PCC 7910 (Prokaryotes > Bacteria > Cyanobacteriota > Tolypothrix)
Projected from a reference pathway through KEGG orthologs, so not all of it need apply to this organism.

[Reaction sequence 1]
1. IMP => Xanthosine 5'-phosphate. IMP + NAD+ + H2O <=> Xanthosine 5'-phosphate + NADH + H+ (R01130, EC 1.1.1.205). Catalysed by IMP dehydrogenase: HCG51_21515.
2. Xanthosine 5'-phosphate => GMP. ATP + Xanthosine 5'-phosphate + Ammonia <=> AMP + Diphosphate + GMP (R01230, EC 6.3.5.2). Catalysed by GMP synthase (glutamine-hydrolysing): guaA (HCG51_28030). Alternatively: ATP + Xanthosine 5'-phosphate + L-Glutamine + H2O <=> AMP + Diphosphate + GMP + L-Glutamate (R01231, EC 6.3.5.2). Catalysed by GMP synthase (glutamine-hydrolysing): guaA.
3. GMP <=> GDP. ATP + GMP <=> ADP + GDP (R00332, EC 2.7.4.8). Catalysed by guanylate kinase: gmk (HCG51_11990).
4. GDP <=> GTP. ATP + GDP <=> ADP + GTP (R00330, EC 2.7.4.6). Catalysed by nucleoside-diphosphate kinase: ndk (HCG51_22210).

[Reaction sequence 2]
1. UMP <=> UDP. ATP + UMP <=> ADP + UDP (R00158, EC 2.7.4.22). Catalysed by uridylate kinase: HCG51_14905.
2. UDP <=> UTP. ATP + UDP <=> ADP + UTP (R00156, EC 2.7.4.6). Catalysed by nucleoside-diphosphate kinase: ndk.
3. UTP => CTP. ATP + UTP + Ammonia <=> ADP + Orthophosphate + CTP (R00571, EC 6.3.4.2). Catalysed by CTP synthase: HCG51_21785. Alternatively: ATP + UTP + L-Glutamine + H2O <=> ADP + Orthophosphate + CTP + L-Glutamate (R00573, EC 6.3.4.2). Catalysed by CTP synthase: HCG51_21785.
4. CTP <=> CDP. ATP + CDP <=> ADP + CTP (R00570, EC 2.7.4.6). Catalysed by nucleoside-diphosphate kinase: ndk.

[Reaction sequence 3]
1. IMP => N6-(1,2-Dicarboxyethyl)-AMP. GTP + IMP + L-Aspartate <=> GDP + Orthophosphate + N6-(1,2-Dicarboxyethyl)-AMP (R01135, EC 6.3.4.4). Catalysed by adenylosuccinate synthase: HCG51_26595.
2. N6-(1,2-Dicarboxyethyl)-AMP => AMP. N6-(1,2-Dicarboxyethyl)-AMP <=> Fumarate + AMP (R01083, EC 4.3.2.2). Catalysed by adenylosuccinate lyase: HCG51_22705.
3. AMP <=> ADP. ATP + AMP <=> 2 ADP (R00127, EC 2.7.4.3). Catalysed by adenylate kinase: HCG51_22565, HCG51_30520.
4. ADP <=> ATP. ATP + NDP <=> ADP + Nucleoside triphosphate (R00331, EC 2.7.4.6). Catalysed by nucleoside-diphosphate kinase: ndk.

[Reaction sequence 4 (genes listed for only part of it)]
1. ADP => dADP. Reaction R02017. No gene is listed for this step.
2. dADP <=> dATP. ATP + dADP <=> ADP + dATP (R01137, EC 2.7.4.6). Catalysed by nucleoside-diphosphate kinase: ndk.
3. New starting compound: GDP => dGDP. Reaction R02019. No gene is listed for this step.
4. dGDP <=> dGTP. ATP + dGDP <=> ADP + dGTP (R01857, EC 2.7.4.6). Catalysed by nucleoside-diphosphate kinase: ndk.
5. New starting compound: CDP => dCDP. Reaction R02024. No gene is listed for this step.
6. dCDP <=> dCTP. ATP + dCDP <=> ADP + dCTP (R02326, EC 2.7.4.6). Catalysed by nucleoside-diphosphate kinase: ndk.
7. New starting compound: UDP <=> dUDP. Reaction R02018. No gene is listed for this step.
8. dUDP <=> dUTP. ATP + dUDP <=> ADP + dUTP (R02331, EC 2.7.4.6). Catalysed by nucleoside-diphosphate kinase: ndk.

[Reaction sequence 5 (genes listed for only part of it)]
1. UDP <=> dUDP. Reaction R02018. No gene is listed for this step.
2. dUDP <=> dUTP. Reaction R02331 (ndk), as in step 8 of reaction sequence 4.
3. dUTP => dUMP. Reaction R02100. No gene is listed for this step.
4. dUMP => dTMP. dUMP + 5,10-Methylenetetrahydrofolate <=> Dihydrofolate + dTMP (R02101, EC 2.1.1.45). Catalysed by thymidylate synthase: HCG51_22540.
5. dTMP => dTDP. ATP + dTMP <=> ADP + dTDP (R02094, EC 2.7.4.9). Catalysed by dTMP kinase: HCG51_28555.
6. dTDP <=> dTTP. ATP + dTDP <=> ADP + dTTP (R02093, EC 2.7.4.6). Catalysed by nucleoside-diphosphate kinase: ndk.

[Reaction sequence 6 (genes listed for only part of it)]
1. AMP => IMP. Reaction R00181. No gene is listed for this step.
2. IMP => Inosine. IMP + H2O <=> Inosine + Orthophosphate (R01126, EC 3.1.3.5). Catalysed by 5'/3'-nucleotidase: surE (HCG51_07820), surE (HCG51_18805); 5'-nucleotidase / UDP-sugar diphosphatase: HCG51_00510.
3. From the substrate of step 1: AMP => Adenosine. AMP + H2O <=> Adenosine + Orthophosphate (R00183, EC 3.1.3.5). Catalysed by 5'/3'-nucleotidase: surE; 5'-nucleotidase / UDP-sugar diphosphatase: HCG51_00510.
4. Adenosine => Inosine. Adenosine + H2O <=> Inosine + Ammonia (R01560, EC 3.5.4.4). Catalysed by adenosine deaminase: HCG51_26605; purine-nucleoside/S-methyl-5'-thioadenosine phosphorylase / adenosine deaminase: pgeF (HCG51_17430).
5. Inosine <=> Hypoxanthine. Inosine + Orthophosphate <=> Hypoxanthine + alpha-D-Ribose 1-phosphate (R01863, EC 2.4.2.1). Catalysed by purine-nucleoside/S-methyl-5'-thioadenosine phosphorylase / adenosine deaminase: pgeF.
6. Hypoxanthine => Xanthine. Reaction R01768 or R01769. No gene is listed for this step.
7. Xanthine => Urate. Reaction R02103 or R02107. No gene is listed for this step.

[Reaction sequence 7 (genes listed for only part of it)]
1. GMP => Guanosine. GMP + H2O <=> Guanosine + Orthophosphate (R01227, EC 3.1.3.5). Catalysed by 5'/3'-nucleotidase: surE; 5'-nucleotidase / UDP-sugar diphosphatase: HCG51_00510.
2. Guanosine <=> Guanine. Guanosine + Orthophosphate <=> Guanine + alpha-D-Ribose 1-phosphate (R02147, EC 2.4.2.1). Catalysed by purine-nucleoside/S-methyl-5'-thioadenosine phosphorylase / adenosine deaminase: pgeF.
3. Guanine => Xanthine. Reaction R01676. No gene is listed for this step.
4. Xanthine => Urate. Reaction R02103 or R02107. No gene is listed for this step.

[Further reactions]
Adenine <=> AMP. AMP + Diphosphate <=> Adenine + 5-Phospho-alpha-D-ribose 1-diphosphate (R00190, EC 2.4.2.7). Catalysed by adenine phosphoribosyltransferase: HCG51_09885.
dGMP => Deoxyguanosine. dGMP + H2O <=> Deoxyguanosine + Orthophosphate (R01968, EC 3.1.3.5). Catalysed by 5'/3'-nucleotidase: surE; 5'-nucleotidase / UDP-sugar diphosphatase: HCG51_00510.
dGMP <=> dGDP. ATP + dGMP <=> ADP + dGDP (R02090, EC 2.7.4.8). Catalysed by guanylate kinase: gmk.
Cytosine => Uracil. Cytosine + H2O <=> Uracil + Ammonia (R00974, EC 3.5.4.1). Catalysed by cytosine/creatinine deaminase: HCG51_29515.
Uracil => UMP. UMP + Diphosphate <=> Uracil + 5-Phospho-alpha-D-ribose 1-diphosphate (R00966, EC 2.4.2.9). Catalysed by uracil phosphoribosyltransferase: upp (HCG51_27975), upp (HCG51_33715); pyrimidine operon attenuation protein / uracil phosphoribosyltransferase: pyrR (HCG51_31940).
UMP => Uridine. UMP + H2O <=> Uridine + Orthophosphate (R00963, EC 3.1.3.5). Catalysed by 5'/3'-nucleotidase: surE; 5'-nucleotidase / UDP-sugar diphosphatase: HCG51_00510.
Uridine <=> Uracil. Uridine + Orthophosphate <=> Uracil + alpha-D-Ribose 1-phosphate (R01876, EC 2.4.2.3). Catalysed by uridine phosphorylase: HCG51_27200.
CMP => Cytidine. CMP + H2O <=> Cytidine + Orthophosphate (R00511, EC 3.1.3.5). Catalysed by 5'/3'-nucleotidase: surE; 5'-nucleotidase / UDP-sugar diphosphatase: HCG51_00510.
CMP <=> CDP. ATP + CMP <=> ADP + CDP (R00512, EC 2.7.4.25). Catalysed by pantoate ligase / CMP/dCMP kinase: HCG51_00545.
dCMP => dUMP. dCMP + H2O <=> dUMP + Ammonia (R01663, EC 3.5.4.12). Catalysed by dCMP deaminase: HCG51_22545.
dUMP => dUDP. ATP + dUMP <=> ADP + dUDP (R02098, EC 2.7.4.9). Catalysed by dTMP kinase: HCG51_28555.
dUMP => Deoxyuridine. dUMP + H2O <=> Deoxyuridine + Orthophosphate (R02102, EC 3.1.3.5). Catalysed by 5'/3'-nucleotidase: surE; 5'-nucleotidase / UDP-sugar diphosphatase: HCG51_00510.
dCMP => Deoxycytidine. dCMP + H2O <=> Deoxycytidine + Orthophosphate (R01664, EC 3.1.3.5). Catalysed by 5'/3'-nucleotidase: surE; 5'-nucleotidase / UDP-sugar diphosphatase: HCG51_00510.
dCMP <=> dCDP. ATP + dCMP <=> ADP + dCDP (R01665, EC 2.7.4.25). Catalysed by pantoate ligase / CMP/dCMP kinase: HCG51_00545.
dTMP => Thymidine. dTMP + H2O <=> Thymidine + Orthophosphate (R01569, EC 3.1.3.5). Catalysed by 5'/3'-nucleotidase: surE; 5'-nucleotidase / UDP-sugar diphosphatase: HCG51_00510.
dTTP => dTMP. dTTP + H2O <=> dTMP + Diphosphate (R11323, EC 3.6.1.-). Catalysed by nucleoside triphosphate pyrophosphatase: HCG51_26800.
Adenosine <=> Adenine. Adenosine + Orthophosphate <=> Adenine + alpha-D-Ribose 1-phosphate (R01561, EC 2.4.2.1). Catalysed by purine-nucleoside/S-methyl-5'-thioadenosine phosphorylase / adenosine deaminase: pgeF.
Xanthosine 5'-phosphate => Xanthosine. Xanthosine 5'-phosphate + H2O <=> Xanthosine + Orthophosphate (R02719, EC 3.1.3.5). Catalysed by 5'/3'-nucleotidase: surE; 5'-nucleotidase / UDP-sugar diphosphatase: HCG51_00510.
UTP => UMP. UTP + H2O <=> UMP + Diphosphate (R00662, EC 3.6.1.-). Catalysed by nucleoside triphosphate pyrophosphatase: HCG51_26800.
CTP => CMP. CTP + H2O <=> CMP + Diphosphate (R00515, EC 3.6.1.-). Catalysed by nucleoside triphosphate pyrophosphatase: HCG51_26800.
XTP => Xanthosine 5'-phosphate. XTP + H2O <=> Xanthosine 5'-phosphate + Diphosphate (R02720, EC 3.6.1.66). Catalysed by XTP/dITP diphosphohydrolase: rdgB (HCG51_21980).
dIDP <=> dITP. ATP + dIDP <=> ADP + dITP (R03530, EC 2.7.4.6). Catalysed by nucleoside-diphosphate kinase: ndk.
dITP => 2'-Deoxyinosine 5'-phosphate. dITP + H2O <=> 2'-Deoxyinosine 5'-phosphate + Diphosphate (R03531, EC 3.6.1.66). Catalysed by XTP/dITP diphosphohydrolase: rdgB.
2'-Deoxyinosine 5'-phosphate => Deoxyinosine. 2'-Deoxyinosine 5'-phosphate + H2O <=> Deoxyinosine + Orthophosphate (R12958, EC 3.1.3.5). Catalysed by 5'/3'-nucleotidase: surE; 5'-nucleotidase / UDP-sugar diphosphatase: HCG51_00510.
IDP <=> ITP. ATP + IDP <=> ADP + ITP (R00722, EC 2.7.4.6). Catalysed by nucleoside-diphosphate kinase: ndk.
dAMP <=> dADP. ATP + dAMP <=> ADP + dADP (R01547, EC 2.7.4.3). Catalysed by adenylate kinase: HCG51_22565, HCG51_30520.
dAMP => Deoxyadenosine. dAMP + H2O <=> Deoxyadenosine + Orthophosphate (R02088, EC 3.1.3.5). Catalysed by 5'/3'-nucleotidase: surE; 5'-nucleotidase / UDP-sugar diphosphatase: HCG51_00510.
Deoxyadenosine => Deoxyinosine. Deoxyadenosine + H2O <=> Deoxyinosine + Ammonia (R02556, EC 3.5.4.4). Catalysed by adenosine deaminase: HCG51_26605.

The pathway described above: Nucleotide metabolism - Tolypothrix sp. PCC 7910
KEGG pathway toq01232
Class: Pathway map

[Modules complete in this genome]
Adenine ribonucleotide biosynthesis, IMP => ADP,ATP (M00049)
Guanine ribonucleotide biosynthesis, IMP => GDP,GTP (M00050)
Pyrimidine ribonucleotide biosynthesis, UMP => UDP/UTP,CDP/CTP (M00052)
